Pathway: Monobactam biosynthesis - Chlamydia trachomatis RC-J/953
KEGG pathway cthj00261
Organism: Chlamydia trachomatis RC-J/953 (Prokaryotes > Bacteria > Chlamydiota > Chlamydia)
Genes are placed on KEGG's reference pathway by orthology. The organism may not use every step.
Class: Metabolism > Biosynthesis of other secondary metabolites

[Reactions]
  L-Aspartate => 4-Phospho-L-aspartate. ATP + L-Aspartate <=> ADP + 4-Phospho-L-aspartate (R00480, EC 2.7.2.4). Catalysed by aspartate kinase: CTRC953_01880.
  Pyruvate + L-Aspartate 4-semialdehyde => (2S,4S)-4-Hydroxy-2,3,4,5-tetrahydrodipicolinate. L-Aspartate 4-semialdehyde + Pyruvate <=> (2S,4S)-4-Hydroxy-2,3,4,5-tetrahydrodipicolinate + H2O (R10147, EC 4.3.3.7). Catalysed by 4-hydroxy-tetrahydrodipicolinate synthase: CTRC953_01875.
  (2S,4S)-4-Hydroxy-2,3,4,5-tetrahydrodipicolinate => 2,3,4,5-Tetrahydrodipicolinate. 2,3,4,5-Tetrahydrodipicolinate + NAD+ + H2O <=> (2S,4S)-4-Hydroxy-2,3,4,5-tetrahydrodipicolinate + NADH + H+ (R04198, EC 1.17.1.8). Catalysed by 4-hydroxy-tetrahydrodipicolinate reductase: CTRC953_01890.
  (2S,4S)-4-Hydroxy-2,3,4,5-tetrahydrodipicolinate => 2,3,4,5-Tetrahydrodipicolinate. 2,3,4,5-Tetrahydrodipicolinate + NADP+ + H2O <=> (2S,4S)-4-Hydroxy-2,3,4,5-tetrahydrodipicolinate + NADPH + H+ (R04199, EC 1.17.1.8). Catalysed by 4-hydroxy-tetrahydrodipicolinate reductase: CTRC953_01890.

[Other genes on the map]
  CTRC953_01885: aspartate-semialdehyde dehydrogenase [K00133; EC 1.2.1.11]
